ML_bin_26_pep (JianfengLiu1/Biohydrogen_GEMs_iMeta): Lipids
Organism: an organism or community that the file does not name
4 reactions and 4 genes.
The model file names no subsystems; reactions are grouped by the subsystem or pathway that their identifiers have in BiGG, VMH, KEGG or MetaCyc, so a group may be only a fragment of its pathway.

reaction | equation | compartment | EC | gene rule | PMID
Acetyl CoA C acyltransferase  decanoyl CoA | Acetyl-CoA + Decanoyl CoA <=> 3-Oxododecanoyl-CoA + Coenzyme A | cytosol | 2.3.1.16 | - | -
Acyl CoA dehydrogenase  decanoyl CoA | Decanoyl CoA + Nicotinamide adenine dinucleotide <=> Trans-Dec-2-enoyl-CoA + H+ + Nicotinamide adenine dinucleotide - reduced | cytosol | 1.3.99.3 | ML_bin_26_GM002225 | -
Acyl-CoA dehydrogenase (hexadecanoyl-CoA) | Nicotinamide adenine dinucleotide + Palmitoyl-CoA (n-C16:0CoA) <=> H+ + Trans-Hexadec-2-enoyl-CoA + Nicotinamide adenine dinucleotide - reduced | cytosol | - | ML_bin_26_GM002225 | -
B-ketoacyl synthetase (n-C14:0) | Acetyl-CoA + 17 H+ + 6 Malonyl CoA + 12 Nicotinamide adenine dinucleotide phosphate - reduced => 6 CO2 + 7 Coenzyme A + 5 H2O + 12 Nicotinamide adenine dinucleotide phosphate + Tetradecanoate (n-C14:0) | cytosol | 2.3.1.41 | (ML_bin_26_GM001845 and ML_bin_26_GM001847) or (ML_bin_26_GM001845 and ML_bin_26_GM001847 and ML_bin_26_GM001849) | -